One carbon pool by folate in Gardnerella vaginalis
Subsystem of 2702.348 (emmamglass/Gardnerella-Interactions), a genome-scale metabolic model of Gardnerella vaginalis. It holds 14 reactions and 10 genes.
The model file names no subsystems; reactions are grouped by the subsystem or pathway that their identifiers have in BiGG, VMH, KEGG or MetaCyc, so a group may be only a fragment of its pathway.
Gene identifiers with a prefix, such as lrr:N134_06780, appear to be sequence matches in KEGG and can belong to other species.

reaction | equation | compartment | EC | gene rule | PMID
rxn32228_c: 5-Formyltetrahydrofolate Cyclo-Ligase | 5-Formyltetrahydrofolate + ATP => 5-10-Methenyltetrahydrofolate + ADP + Phosphate | cytosol | 6.3.3.2 | lrr:N134_06780 or lpil:LIP_0154 | -
rxn35343_c: N2-Formyl-N1-(5-phospho-D-ribosyl)glycinamide formyltransferase | 2 H+ + Tetrahydrofolate + N-Formyl-GAR <=> H2O + 5-10-Methenyltetrahydrofolate + GAR | cytosol | 2.1.2.2 | lrt:LRI_1814 | -
rxn35246_c: Methenyltetrahydrofolate Cyclohydrolase | H+ + 10-Formyltetrahydrofolate <=> H2O + 5-10-Methenyltetrahydrofolate | cytosol | 3.5.4.9 | lmu:LBLM1_03495 | -
rxn32777_c: Methylenetetrahydrofolate Dehydrogenase (Nadp+) | NADPH + 5-10-Methenyltetrahydrofolate <=> NADP + 5-10-Methylenetetrahydrofolate | cytosol | 1.5.1.5 | lmu:LBLM1_03495 | -
rxn35346_c: 5-Methyltetrahydrofolate:Nad+ Oxidoreductase | NADH + H+ + 5-10-Methylenetetrahydrofolate <=> 5-Methyltetrahydrofolate + NAD | cytosol | 1.5.1.20 | carn:FPV25_05985 | -
rxn31870_c: 5,10-methylenetetrahydrofolate reductase (FADH)-(NADP) | NADPH + H+ + 5-10-Methylenetetrahydrofolate <=> NADP + 5-Methyltetrahydrofolate | cytosol | 1.5.1.20 | carn:FPV25_05985 | -
rxn12649_c: 5,6,7,8-Tetrahydrofolate:Nadp+ Oxidoreductase | Folate + 2 NADPH + 2 H+ <=> Tetrahydrofolate + 2 NADP | cytosol | 1.5.1.3 | lor:AYI71_04175 | -
rxn30104_c: 5,6,7,8-tetrahydrofolate:NADP+ oxidoreductase | NADP + Tetrahydrofolate <=> NADPH + H+ + Dihydrofolate | cytosol | 1.5.1.3 | lor:AYI71_04175 | -
rxn01601_c: Dihydrofolate:NAD+ oxidoreductase | NAD + Dihydrofolate <=> NADH + H+ + Folate | cytosol | 1.5.1.3 | lor:AYI71_04175 | -
rxn14120_c: 5,6,7,8-Tetrahydrofolate:NAD+ oxidoreductase | 2 NAD + Tetrahydrofolate <=> 2 NADH + 2 H+ + Folate | cytosol | 1.5.1.3 | lor:AYI71_04175 | -
rxn01602_c: Dihydrofolate:NADP+ oxidoreductase | NADP + Dihydrofolate <=> NADPH + H+ + Folate | cytosol | 1.5.1.3 | lor:AYI71_04175 | -
rxn32434_c: 5,6,7,8-Tetrahydrofolate:NAD+ oxidoreductase | NADH + H+ + Dihydrofolate <=> NAD + Tetrahydrofolate | cytosol | 1.5.1.3 | lor:AYI71_04175 | -
rxn30128_c: 10-Formyltetrahydrofolate:L-methionyl-tRNA N-formyltransferase | 10-Formyltetrahydrofolate + L-Methionyl-tRNA <=> N-Formylmethionyl-tRNA + H+ + Tetrahydrofolate | cytosol | 2.1.2.9 | eat:EAT1b_2867 or tmr:Tmar_0918 or lrr:N134_06575 | -
rxn31923_c: Formate--Tetrahydrofolate Ligase | ATP + Formate + Tetrahydrofolate <=> ADP + Phosphate + 10-Formyltetrahydrofolate | cytosol | 6.3.4.3 | lor:AYI71_01465 | -